Organism: Bos taurus
Category: Metabolite Pathway / Metabolic
Propagated by homology from SMP0041686

## Summary
A triglyceride (TG, triacylglycerol, TAG, or triacylglyceride) is an ester derived from glycerol and three fatty acids. Triglycerides are the main constituents of body fat in humans and other animals, as well as vegetable fat. They are also present in the blood to enable the bidirectional transference of adipose fat and blood glucose from the liver, and are a major component of human skin oils (Wikipedia). De novo biosynthesis of triglycerides is also known as the phosphatidic acid pathway, and it is mainly associated with the liver and adipose tissue. All membrane-localized enzymes are coloured dark green in the image. First, dihydroxyacetone phosphate (or glycerone phosphate) from glycolysis is used by the cytosolic enzyme glycerol-3-phosphate dehydrogenase [NAD(+)] to synthesize sn-glycerol 3-phosphate. Second, the mitochondrial outer membrane enzyme glycerol-3-phosphate acyltransferase esterifies an acyl-group to the sn-1 position of sn-glycerol 3-phosphate to form 1-acyl-sn-glycerol 3-phosphate (lysophosphatidic acid or LPA). The next three steps are localized to the endoplasmic reticulum membrane. The enzyme 1-acyl-sn-glycerol-3-phosphate acyltransferase converts LPA into phosphatidic acid (1,2-diacyl-sn-glycerol 3-phosphate) by esterifying an acyl-group to the sn-2 position of the glycerol backbone. Next, magnesium-dependent phosphatidate phosphatase catalyzes the conversion of phosphatidic acid into diacylglycerol. Last, the enzyme diacylglycerol O-acyltransferase synthesizes triacylglycerol from diacylglycerol and a fatty acyl-CoA.

## Reactions and transport
1. NADH + Dihydroxyacetone phosphate + Hydrogen Ion => NAD + Glycerol 3-phosphate; catalyst: Glycerol-3-phosphate dehydrogenase [NAD(+)], cytoplasmic (GPD1)
2. Isodocosanoyl-CoA + Glycerol 3-phosphate => Coenzyme A + LPA(i-22:0/0:0); catalyst: Dihydroxyacetone phosphate acyltransferase (GNPAT)
3. Transport: LPA(i-22:0/0:0) [Mitochondrial Outer Membrane] => LPA(i-22:0/0:0) [Endoplasmic Reticulum Membrane]
4. LPA(i-22:0/0:0) + Tetradecanoyl-CoA => Coenzyme A + PA(i-22:0/14:0); catalyst: 1-acyl-sn-glycerol-3-phosphate acyltransferase alpha (AGPAT1)
5. PA(i-22:0/14:0) + Water => DG(i-22:0/14:0/0:0) + Phosphate; catalyst: Lipin 1 (LPIN1)
6. DG(i-22:0/14:0/0:0) + Isotetradecanoyl-CoA => Coenzyme A + TG(i-22:0/14:0/i-14:0); catalyst: Diacylglycerol O-acyltransferase 1 (DGAT1)

## Linked pathways
Glycolysis via Dihydroxyacetone phosphate

## Proteins
Glycerol-3-phosphate dehydrogenase [NAD(+)], cytoplasmic (GPD1, Q5EA88); Dihydroxyacetone phosphate acyltransferase (GNPAT, A4IF87); Lipin 1 (LPIN1, E1BPE8); Diacylglycerol O-acyltransferase 1 (DGAT1, Q8MK44); 1-acyl-sn-glycerol-3-phosphate acyltransferase alpha (AGPAT1, Q95JH2)

## Metabolites
Coenzyme A; DG(i-22:0/14:0/0:0); Dihydroxyacetone phosphate; Glycerol 3-phosphate; Hydrogen Ion; Isodocosanoyl-CoA; Isotetradecanoyl-CoA; LPA(i-22:0/0:0); NAD; NADH; PA(i-22:0/14:0); Phosphate; TG(i-22:0/14:0/i-14:0); Tetradecanoyl-CoA; Water

## References
PMID 8944226, PMID 16305752, PMID 11860120, PMID 19393038, PMID 11827942, PMID 12077321

Pathway: De Novo Triacylglycerol Biosynthesis TG(i-22:0/14:0/i-14:0) (SMP0111531, PW112574)